One subsystem of Generated by homology with MetaCyc database (JunGeng/Microbiota-D3), a genome-scale metabolic model of an organism or community that the file does not name: 5 reactions and 5 genes.

- butanoyl-CoA + ETF-Oxidized + H+ ⇌ crotonyl-CoA + ETF-Reduced in the system. butyryl-CoA dehydrogenase;butanoyl-CoA dehydrogenase (EC 1.3.8.1), encoded by WP_012741637.1. PMID 13130521, 13319294, 13130522, 7601336.
- (S)-3-hydroxybutanoyl-CoA ⇌ crotonyl-CoA + H2O in the system. crotonyl-CoA hydratase;(S)-3-hydroxybutanoyl-CoA hydratase;crotonase;(S)-3-hydroxybutanoyl-CoA hydro-lyase (crotonoyl-CoA-forming);3-hydroxybutyryl-CoA dehydratase (EC 4.2.1.150), encoded by WP_012741880.1.
- CoA + 2 Oxidized-ferredoxins + pyruvate ⇌ acetyl-CoA + CO2 + H+ + 2 Reduced-ferredoxins in the system. pyruvate synthase;pyruvate:ferredoxin oxidoreductase;pyruvate ferredoxin oxidoreductase;pyruvate-ferredoxin oxidoreductase (EC 1.2.7.1), encoded by WP_012742325.1.
- 2 acetyl-CoA ⇌ acetoacetyl-CoA + CoA in the system. acetyl-CoA C-acetyltransferase;acetoacetyl-CoA thiolase;acetyl-CoA acetyltransferase;acetoacetyl-CoA beta-ketothiolase (EC 2.3.1.9), encoded by WP_012741635.1.
- NAD+ + (S)-3-hydroxybutanoyl-CoA ⇌ acetoacetyl-CoA + NADH + H+ in the system. (S)-3-hydroxybutyryl-CoA dehydrogenase;hydroxybutyryl-coA dehydrogenase;(S)-3-hydroxybutanoyl-CoA dehydrogeanse (EC 1.1.1.35), encoded by WP_012741636.1.

Subsystem: pyruvate fermentation to butanoate